580026.0 (lanl/friendlyNets): Transport
Organism: Adlercreutzia mucosicola
84 reactions and 68 genes.
The model file names no subsystems; reactions are grouped by the subsystem or pathway that their identifiers have in BiGG, VMH, KEGG or MetaCyc, so a group may be only a fragment of its pathway.

1. hydrogenase (ubiquinone-8: 2 protons) (periplasm) (rxn08734_c0), EC 1.18.99.1
   H2 [cytosol] + Ubiquinone-8 [cytosol] + 2 H+ [cytosol] → 2 H+ [extracellular space] + Ubiquinol-8 [cytosol]
   Genes: WP_028027272.1

2. Lead (Pb+2) ABC transporter (rxn10344_c0)
   Pb [cytosol] + H2O [cytosol] + ATP [cytosol] → Pb [extracellular space] + ADP [cytosol] + Phosphate [cytosol] + H+ [cytosol]
   Genes: WP_028027046.1

3. phosphate ABC transporter permease protein (rxn11268_c0)
   PPi [cytosol] + H+ [cytosol] → PPi [extracellular space] + H+ [extracellular space]
   Genes: WP_028026502.1

4. Transport of putrescine, extracellular (rxn05687_c0)
   Putrescine [extracellular space] + H+ [extracellular space] → Putrescine [cytosol] + H+ [cytosol]
   Genes: WP_051191004.1 or WP_051191245.1

5. salicin transport via PEP:Pyr PTS (rxn05647_c0)
   Phosphoenolpyruvate [cytosol] + Salicin [extracellular space] ⇌ Salicin-6P [cytosol] + Pyruvate [cytosol]
   Genes: WP_028026850.1

6. D-glucosamine transport via PEP:Pyr PTS (rxn05569_c0)
   GLUM [extracellular space] + Phosphoenolpyruvate [cytosol] ⇌ D-Glucosamine phosphate [cytosol] + Pyruvate [cytosol]
   Genes: WP_028026850.1

7. D-fructose transport via PEP:Pyr PTS (rxn05560_c0)
   D-Fructose [extracellular space] + Phosphoenolpyruvate [cytosol] ⇌ D-fructose-1-phosphate [cytosol] + Pyruvate [cytosol]
   Genes: WP_028026851.1 or WP_028026851.1 or WP_028026850.1 or WP_028026851.1

8. mannitol transport via PEP:Pyr PTS (rxn05617_c0)
   D-Mannitol [extracellular space] + Phosphoenolpyruvate [cytosol] ⇌ D-mannitol-1-phosphate [cytosol] + Pyruvate [cytosol]
   Genes: WP_028026850.1

9. maltose transport via PEP:Pyr PTS (rxn05607_c0)
   Maltose [extracellular space] + Phosphoenolpyruvate [cytosol] ⇌ maltose-6-phosphate [cytosol] + Pyruvate [cytosol]
   Genes: WP_028026850.1

10. sucrose transport via PEP:Pyr PTS (rxn05655_c0)
   Sucrose [extracellular space] + Phosphoenolpyruvate [cytosol] ⇌ 6-Phosphosucrose [cytosol] + Pyruvate [cytosol]
   Genes: WP_028026850.1

11. Galactitol transport via PEP:Pyr PTS (rxn05567_c0)
   Dulcose [extracellular space] + Phosphoenolpyruvate [cytosol] ⇌ Galactitol 1-phosphate [cytosol] + Pyruvate [cytosol]
   Genes: WP_028026850.1

12. N-Acetyl-D-glucosamine transport via PEP:Pyr PTS (rxn05485_c0)
   N-Acetyl-D-glucosamine [extracellular space] + Phosphoenolpyruvate [cytosol] ⇌ N-Acetyl-D-glucosamine 6-phosphate [cytosol] + Pyruvate [cytosol]
   Genes: WP_028026850.1

13. arbutin transport via PEP:Pyr PTS (rxn05501_c0)
   Ursin [extracellular space] + Phosphoenolpyruvate [cytosol] ⇌ Arbutin-6P [cytosol] + Pyruvate [cytosol]
   Genes: WP_028026850.1

14. D-sorbitol transport via PEP:Pyr PTS (periplasm) (rxn09242_c0)
   Sorbitol [extracellular space] + Phosphoenolpyruvate [cytosol] ⇌ Sorbitol 6-phosphate [cytosol] + Pyruvate [cytosol]
   Genes: WP_028026850.1

15. D-mannose transport via PEP:Pyr PTS (rxn05610_c0)
   D-Mannose [extracellular space] + Phosphoenolpyruvate [cytosol] ⇌ D-mannose-6-phosphate [cytosol] + Pyruvate [cytosol]
   Genes: WP_028026850.1

16. D-glucose transport via PEP:Pyr PTS (rxn05226_c0)
   D-Glucose [extracellular space] + Phosphoenolpyruvate [cytosol] ⇌ D-glucose-6-phosphate [cytosol] + Pyruvate [cytosol]
   Genes: WP_028026850.1 or WP_016309265.1

17. trehalose transport via PEP:Pyr PTS (rxn02005_c0)
   TRHL [extracellular space] + Phosphoenolpyruvate [cytosol] ⇌ Trehalose 6-phosphate [cytosol] + Pyruvate [cytosol]
   Genes: WP_028026850.1

18. Na+/Proline-L symporter (rxn05221_c0)
   L-Proline [extracellular space] + Na+ [extracellular space] ⇌ L-Proline [cytosol] + Na+ [cytosol]
   Genes: WP_028027403.1 or WP_051190788.1

19. Cadmium-translocating P-type ATPase (rxn05516_c0), EC 3.6.3.3, 3.6.3.46, 3.A.3.-.-
   Cd2+ [cytosol] + H2O [cytosol] + ATP [cytosol] → Cd2+ [extracellular space] + ADP [cytosol] + Phosphate [cytosol] + H+ [cytosol]
   Genes: WP_028027046.1

20. Na+/glutamate symport (rxn05298_c0)
   L-Glutamate [extracellular space] + Na+ [extracellular space] ⇌ L-Glutamate [cytosol] + Na+ [cytosol]
   Genes: WP_235715566.1 or WP_084636384.1

21. GLUt2 (rxn05297_c0)
   L-Glutamate [extracellular space] + H+ [extracellular space] ⇌ L-Glutamate [cytosol] + H+ [cytosol]
   Genes: WP_235715566.1 or WP_084636384.1

22. Ammonia transport via diffusion (rxn05466_c0)
   NH3 [extracellular space] ⇌ NH3 [cytosol]
   Genes: WP_028026505.1

23. arginine/ornithine antiporter (periplasm) (rxn08153_c0)
   L-Arginine [extracellular space] + Ornithine [cytosol] ⇌ Ornithine [extracellular space] + L-Arginine [cytosol]
   Genes: WP_257483071.1 or WP_084636525.1 or WP_028026382.1 or WP_169628156.1

24. nickel transport via ABC system (rxn05174_c0), EC 3.6.3.24, 7.2.2.i
   Ni2+ [extracellular space] + H2O [cytosol] + ATP [cytosol] → Ni2+ [cytosol] + ADP [cytosol] + Phosphate [cytosol] + H+ [cytosol]
   Genes: WP_051191069.1 or WP_257483149.1 or WP_257483148.1 or WP_257483079.1 or WP_084636455.1 or WP_235715530.1

25. potassium irreversible transport via proton symporter (rxn05595_c0), EC 2.A.37.-.-
   K+ [extracellular space] + H+ [extracellular space] ⇌ K+ [cytosol] + H+ [cytosol]
   Genes: WP_028026089.1 or WP_028027795.1 or WP_028027796.1

26. phosphate-transporting ATPase (rxn05145_c0), EC 3.6.3.27, 3.A.1.7.-, 7.3.2.1
   Phosphate [extracellular space] + H2O [cytosol] + ATP [cytosol] → ADP [cytosol] + 2 Phosphate [cytosol] + H+ [cytosol]
   Genes: WP_028027743.1 or WP_028027008.1 or WP_028026124.1 or WP_028026518.1 or WP_028026199.1 or WP_051191227.1

27. cytochrome oxidase bo3 (ubiquinol-8: 2.5 protons) (rxn10113_c0)
   0.5 O2 [cytosol] + 2.5 H+ [cytosol] + Ubiquinol-8 [cytosol] → H2O [cytosol] + 2.5 H+ [extracellular space] + Ubiquinone-8 [cytosol]
   Genes: WP_035022524.1 and WP_028027272.1

28. Pantothenate sodium symporter (periplasm) (rxn09165_c0)
   PAN [extracellular space] + Na+ [extracellular space] ⇌ PAN [cytosol] + Na+ [cytosol]
   Genes: WP_235715468.1

29. ferrichrome transport via ABC system (rxn05188_c0)
   Ferrichrome [extracellular space] + H2O [cytosol] + ATP [cytosol] → Ferrichrome [cytosol] + ADP [cytosol] + Phosphate [cytosol] + H+ [cytosol]
   Genes: WP_028026276.1

30. Aspartate-H+ symport (rxn05217_c0)
   L-Aspartate [extracellular space] + H+ [extracellular space] ⇌ L-Aspartate [cytosol] + H+ [cytosol]
   Genes: WP_235715566.1 or WP_084636384.1

31. L-alanine transport in via proton symport (rxn05496_c0)
   L-Alanine [extracellular space] + H+ [extracellular space] ⇌ L-Alanine [cytosol] + H+ [cytosol]
   Genes: WP_035023094.1

32. Alanine-Sodium symporter (rxn05215_c0)
   L-Alanine [extracellular space] + Na+ [extracellular space] ⇌ L-Alanine [cytosol] + Na+ [cytosol]
   Genes: WP_035023094.1

33. allantoin transport in via proton symport (rxn05682_c0)
   Allantoin [extracellular space] + H+ [extracellular space] ⇌ Allantoin [cytosol] + H+ [cytosol]
   Genes: WP_051191044.1 or WP_051191043.1

34. riboflavin transport in via proton symport (rxn05645_c0)
   Riboflavin [extracellular space] + H+ [extracellular space] ⇌ H+ [cytosol] + Riboflavin [cytosol]
   Genes: WP_257483050.1

35. Heme transport via ABC system (rxn05148_c0)
   Heme [extracellular space] + H2O [cytosol] + ATP [cytosol] → Heme [cytosol] + ADP [cytosol] + Phosphate [cytosol] + H+ [cytosol]
   Genes: WP_028026542.1 or WP_028026543.1 or WP_035021629.1

36. D-alanine transport via proton symport (rxn05494_c0), EC 2.A.3.1.-
   D-Alanine [extracellular space] + H+ [extracellular space] ⇌ H+ [cytosol] + D-Alanine [cytosol]
   Genes: WP_035023094.1

37. cytosine transport in via proton symport (rxn05527_c0)
   Cytosine [extracellular space] + H+ [extracellular space] ⇌ Cytosine [cytosol] + H+ [cytosol]
   Genes: WP_051191044.1 or WP_051191043.1

38. glycine transport in via sodium symport (periplasm) (rxn08661_c0)
   Glycine [extracellular space] + Na+ [extracellular space] ⇌ Glycine [cytosol] + Na+ [cytosol]
   Genes: WP_035021917.1

39. K(+)-importing ATPase (rxn08762_c0), EC 3.6.3.10, 3.6.3.12, 7.2.2.d
   H2O [cytosol] + ATP [cytosol] + K+ [extracellular space] → ADP [cytosol] + Phosphate [cytosol] + H+ [cytosol] + K+ [cytosol]
   Genes: WP_051191003.1 or WP_051191002.1 or WP_028026952.1

40. Thiamine transporter (rxn09657_c0)
   Thiamin [extracellular space] + H+ [extracellular space] ⇌ Thiamin [cytosol] + H+ [cytosol]
   Genes: WP_051191044.1 or WP_051191043.1

41. iron (II) transport via diffusion (extracellular to periplasm) (rxn08475_c0)
   Fe2+ [cytosol] ⇌ Fe2+ [extracellular space]
   Genes: WP_035022242.1

42. Inorganic phosphate transporter (rxn05312_c0), EC 2.A.20.-.-
   Phosphate [cytosol] + H+ [cytosol] → Phosphate [extracellular space] + H+ [extracellular space]
   Genes: WP_028026502.1

43. formate transport in via proton symport (rxn05559_c0)
   Formate [extracellular space] + H+ [extracellular space] ⇌ Formate [cytosol] + H+ [cytosol]
   Genes: WP_028027486.1 or WP_028026948.1

44. formate dehydrogenase (quinone-8: 2 protons) (rxn10114_c0), EC 1.2.2.1
   Formate [cytosol] + 3 H+ [cytosol] + Ubiquinone-8 [cytosol] → CO2 [cytosol] + 2 H+ [extracellular space] + Ubiquinol-8 [cytosol]
   Genes: WP_084636277.1 and WP_028027492.1

45. Proton sodium antiport (rxn05209_c0)
   H+ [cytosol] + Na+ [extracellular space] ⇌ H+ [extracellular space] + Na+ [cytosol]
   Genes: WP_028026056.1 or WP_028027197.1 or WP_028026056.1 or WP_028027197.1 or WP_084636321.1

46. manganese transport in via proton symport (rxn05618_c0), EC 2.A.55.-.-
   Mn2+ [extracellular space] + H+ [extracellular space] → Mn2+ [cytosol] + H+ [cytosol]
   Genes: WP_051190789.1

47. cobalt (Co+2) transport via diffusion (extracellular to periplasm) (rxn08241_c0)
   Co2+ [cytosol] ⇌ Co2+ [extracellular space]
   Genes: WP_028026872.1

48. Nitrate reductase (Ubiquinol-8) (periplasm) (rxn09001_c0), EC 1.7.99.4
   Nitrate [cytosol] + 2 H+ [cytosol] + Ubiquinol-8 [cytosol] → H2O [cytosol] + 2 H+ [extracellular space] + Nitrite [cytosol] + Ubiquinone-8 [cytosol]
   Genes: WP_051190891.1 and WP_051190892.1

49. Nitrate reductase cytochrome-c type (2 protons translocated) (rxn14427_c0)
   Cytochrome-C-red [cytosol] + 3 H+ [extracellular space] + Nitrate [cytosol] ⇌ Cytochrome-C-ox [cytosol] + H2O [cytosol] + Nitrite [cytosol]
   Genes: WP_051190891.1 or WP_028026549.1 or WP_051190892.1

50. chloride (Cl-1) transport via diffusion (extracellular to periplasm) (rxn08234_c0)
   Cl- [cytosol] ⇌ Cl- [extracellular space]
   Genes: WP_028027820.1 or WP_028027820.1

51. Mercury (Hg+2) ABC transporter (periplasm) (rxn08715_c0)
   Hg2+ [cytosol] + H2O [cytosol] + ATP [cytosol] → Hg2+ [extracellular space] + ADP [cytosol] + Phosphate [cytosol] + H+ [cytosol]
   Genes: WP_028027046.1

52. phosphate transport in/out via three Na+ symporter (rxn05313_c0), EC 2.A.58.-.-
   Phosphate [extracellular space] + 3 Na+ [extracellular space] ⇌ Phosphate [cytosol] + 3 Na+ [cytosol]
   Genes: WP_051191181.1

53. cytochrome oxidase bd (menaquinol-8: 2 protons) (periplasm) (rxn08287_c0)
   0.5 O2 [cytosol] + 2 H+ [cytosol] + Menaquinol 8 [cytosol] → H2O [cytosol] + 2 H+ [extracellular space] + Menaquinone 8 [cytosol]
   Genes: WP_035022524.1 or WP_028027272.1

54. sulfate transport in via proton symport (rxn05651_c0), EC 2.A.53.-.-
   Sulfate [extracellular space] + H+ [extracellular space] ⇌ Sulfate [cytosol] + H+ [cytosol]
   Genes: WP_028026755.1

55. Biotin ABC transporter (rxn05223_c0)
   BIOT [extracellular space] + H2O [cytosol] + ATP [cytosol] → BIOT [cytosol] + ADP [cytosol] + Phosphate [cytosol] + H+ [cytosol]
   Genes: WP_051191009.1

56. choline transport via proton symport (periplasm) (rxn08213_c0)
   Choline [extracellular space] + H+ [extracellular space] ⇌ Choline [cytosol] + H+ [cytosol]
   Genes: WP_028026484.1

57. Uracil permease (rxn05197_c0), EC 2.A.40.-.-
   Uracil [extracellular space] + H+ [extracellular space] ⇌ H+ [cytosol] + Uracil [cytosol]
   Genes: WP_051191044.1 or WP_051191043.1 or WP_051191132.1 or WP_084636534.1 or WP_028026042.1 or WP_051191132.1 or WP_084636534.1

58. L-lysine transport out via proton antiport reversible (rxn05305_c0)
   L-Lysine [cytosol] + H+ [extracellular space] ⇌ L-Lysine [extracellular space] + H+ [cytosol]
   Genes: WP_051191012.1

59. H2Ot5 (rxn05319_c0)
   H2O [cytosol] → H2O [extracellular space]

60. ATP phosphohydrolase (ferric-ion-transporting) (rxn05195_c0), EC 3.6.3.30, 7.2.2.e
   fe3 [extracellular space] + H2O [cytosol] + ATP [cytosol] → fe3 [cytosol] + ADP [cytosol] + Phosphate [cytosol] + H+ [cytosol]

61. O2 transport via diffusion (rxn05468_c0)
   O2 [extracellular space] ⇌ O2 [cytosol]

62. CO2 transporter via diffusion (rxn05467_c0)
   CO2 [extracellular space] ⇌ CO2 [cytosol]

63. Glycogen transport via proton symport (rxn12627_c0)
   H+ [extracellular space] + Glycogen [extracellular space] → Glycogen [cytosol] + H+ [cytosol]

64. calcium transport in/out via proton antiporter (rxn05514_c0), EC 2.A.19.-.-
   Ca2+ [extracellular space] + H+ [cytosol] → Ca2+ [cytosol] + H+ [extracellular space]

65. NMN permease (periplasm) (rxn08995_c0)
   Nicotinamide ribonucleotide [extracellular space] → Nicotinamide ribonucleotide [cytosol]

66. oligopeptide-transporting ATPase (rxn05535_c0), EC 3.6.3.23, 3.A.1.5.-
   H2O [cytosol] + ATP [cytosol] + Gly-Met [extracellular space] → ADP [cytosol] + Phosphate [cytosol] + H+ [cytosol] + Gly-Met [cytosol]

67. Transport of 7,8-diaminononanoate, extracellular (rxn09689_c0)
   7-8-Diaminononanoate [cytosol] + H+ [cytosol] → H+ [extracellular space] + 7-8-Diaminononanoate [extracellular space]

68. S-adenosylmethionine permease SAM3 (rxn09696_c0)
   S-Adenosyl-L-methionine [extracellular space] + H+ [extracellular space] → S-Adenosyl-L-methionine [cytosol] + H+ [cytosol]

69. Dephospho-CoA transporter (rxn13781_c0)
   2 H+ [extracellular space] + Dephospho-CoA [extracellular space] → 2 H+ [cytosol] + Dephospho-CoA [cytosol]

70. ZN2t4 (rxn05315_c0)
   Zn2+ [extracellular space] + H+ [cytosol] + K+ [cytosol] → Zn2+ [cytosol] + H+ [extracellular space] + K+ [extracellular space]

71. L-tryptophan transport in via proton symport (rxn05663_c0), EC 2.A.3.1.-
   L-Tryptophan [extracellular space] + H+ [extracellular space] → L-Tryptophan [cytosol] + H+ [cytosol]

72. NADP transporter (rxn13360_c0)
   NADP [extracellular space] → NADP [cytosol]

73. Transport of 8-amino-7-oxononanoate, extracellular (rxn09701_c0)
   H+ [extracellular space] + 8-Amino-7-oxononanoate [extracellular space] → H+ [cytosol] + 8-Amino-7-oxononanoate [cytosol]

74. folate transport via proton simport (rxn05255_c0)
   H+ [extracellular space] + Folate [extracellular space] → H+ [cytosol] + Folate [cytosol]

75. Hexadecenoate transport via facilitated irreversible diffusion (extracellular to periplasm) (rxn08705_c0)
   hexadecenoate [extracellular space] → hexadecenoate [cytosol]

76. 1,2 diacylglycerol transport via flipping (periplasm to cytoplasm, n-C18:0) (rxn07917_c0)
   1,2-Diacyl-sn-glycerol dioctadecanoyl [extracellular space] → 1,2-Diacyl-sn-glycerol dioctadecanoyl [cytosol]

77. Reduced glutathione via ABC system (periplasm) (rxn08676_c0), EC 7.4.2.i
   H2O [cytosol] + ATP [cytosol] + GSH [extracellular space] → ADP [cytosol] + Phosphate [cytosol] + GSH [cytosol] + H+ [cytosol]

78. 2-Aminoethylphosphonate transport via ABC system (rxn30453_c0)
   H2O [cytosol] + ATP [cytosol] + Ciliatine [extracellular space] → Ciliatine [cytosol] + ADP [cytosol] + Phosphate [cytosol] + H+ [cytosol]

79. TRANS-RXNBWI-115525 (rxn29260_c0)
   H+ [cytosol] + fe3 [extracellular space] → H+ [extracellular space] + fe3 [cytosol]

80. Copper transport via ABC system (rxn10481_c0)
   Cu2+ [extracellular space] + H2O [cytosol] + ATP [cytosol] → Cu2+ [cytosol] + ADP [cytosol] + Phosphate [cytosol] + H+ [cytosol]
   Genes: WP_028027046.1

81. Copper-transporting ATPase (rxn05528_c0), EC 3.6.3.-, 3.6.3.4, 3.A.3.-.-
   H2O [cytosol] + ATP [cytosol] + Cu2+ [cytosol] → ADP [cytosol] + Phosphate [cytosol] + Cu2+ [extracellular space] + H+ [cytosol]
   Genes: WP_028027046.1

82. magnesium transport in/out via permease (no H+) (rxn05616_c0), EC 1.A.35.-.-
   Mg [cytosol] ⇌ Mg [extracellular space]
   Genes: WP_028026872.1

83. Mg2+-importing ATPase (rxn08924_c0), EC 3.6.3.2, 7.2.2.m
   H2O [cytosol] + ATP [cytosol] + Mg [extracellular space] → ADP [cytosol] + Phosphate [cytosol] + H+ [cytosol] + Mg [cytosol]

84. magnesium (Mg+2) transport in/out via proton antiport (periplasm) (rxn08921_c0)
   2 H+ [cytosol] + Mg [extracellular space] → 2 H+ [extracellular space] + Mg [cytosol]

Genes: WP_028027272.1, WP_028027046.1, WP_028026502.1, WP_051191004.1, WP_051191245.1, WP_028026850.1, WP_028027403.1, WP_051190788.1, WP_028026851.1, WP_235715566.1, WP_084636384.1, WP_028026505.1, WP_257483071.1, WP_084636525.1, WP_028026382.1, WP_169628156.1, WP_051191069.1, WP_257483149.1, WP_257483148.1, WP_257483079.1, WP_084636455.1, WP_235715530.1, WP_028026089.1, WP_028027795.1, WP_028027796.1, WP_028027743.1, WP_028027008.1, WP_028026124.1, WP_028026518.1, WP_028026199.1, WP_051191227.1, WP_035022524.1, WP_235715468.1, WP_028026276.1, WP_084636277.1, WP_028027492.1, WP_035023094.1, WP_051191044.1, WP_051191043.1, WP_257483050.1, WP_028026542.1, WP_028026543.1, WP_035021629.1, WP_035021917.1, WP_051191003.1, WP_051191002.1, WP_028026952.1, WP_035022242.1, WP_028027486.1, WP_028026948.1, WP_028026056.1, WP_028027197.1, WP_084636321.1, WP_051190789.1, WP_028026872.1, WP_051190891.1, WP_051190892.1, WP_028027820.1, WP_016309265.1, WP_051191181.1, WP_028026755.1, WP_051191009.1, WP_028026484.1, WP_051191132.1, WP_084636534.1, WP_028026042.1, WP_051191012.1, WP_028026549.1